Biosynthesis of nucleotide sugars - Chromobacterium sp. HL1
KEGG pathway chhl01250
Organism: Chromobacterium sp. HL1 (Prokaryotes > Bacteria > Betaproteobacteria > Neisseriales)
Projected from a reference pathway through KEGG orthologs, so not all of it need apply to this organism.
Only part of this genome's gene assignments is listed here.
Class: Pathway map

UDP-GlcNAc biosynthesis, prokaryotes, Fru-6P => UDP-GlcNAc (module M00909, complete in this genome):
1) D-Fructose 6-phosphate => D-Glucosamine 6-phosphate. Reaction R00768.
2) D-Glucosamine 6-phosphate => alpha-D-Glucosamine 1-phosphate. Reaction R02060.
3) alpha-D-Glucosamine 1-phosphate => N-Acetyl-alpha-D-glucosamine 1-phosphate. Acetyl-CoA + alpha-D-Glucosamine 1-phosphate <=> CoA + N-Acetyl-alpha-D-glucosamine 1-phosphate (R05332, EC 2.3.1.157). Catalysed by bifunctional UDP-N-acetylglucosamine pyrophosphorylase / glucosamine-1-phosphate N-acetyltransferase: glmU (AB1Z25_20440).
4) N-Acetyl-alpha-D-glucosamine 1-phosphate => UDP-N-acetyl-alpha-D-glucosamine. UTP + N-Acetyl-alpha-D-glucosamine 1-phosphate <=> Diphosphate + UDP-N-acetyl-alpha-D-glucosamine (R00416, EC 2.7.7.23). Catalysed by bifunctional UDP-N-acetylglucosamine pyrophosphorylase / glucosamine-1-phosphate N-acetyltransferase: glmU.

Modules complete in this genome:
UDP-GlcNAc biosynthesis, prokaryotes, Fru-6P => UDP-GlcNAc (M00909)
UDP-MurNAc biosynthesis, Fru-6P => UDP-MurNAc (M00995)
